Result_A_niger_iMA871 (ankueken/SCC): Alanine, aspartate and asparagine biosynthesis
Organism: an organism or community that the file does not name
7 reactions and 11 genes.

1. Alanine dehydrogenase (NADH) (332)
   NH3 + NADH + Pyruvate → H2O + NAD(+) + L-Alanine

2. Alanine transaminase (330)
   L-Glutamate + Pyruvate ⇌ L-Alanine + 2-Oxoglutarate
   Genes: g208695

3. Aspartate transaminase (328)
   L-Glutamate + Oxaloacetate ⇌ L-Aspartate + 2-Oxoglutarate
   Genes: ((((g141281 or g45764) or g214397) or g50187) or g186098) or g56390

4. Asparagine synthase (329)
   H2O + L-Glutamine + ATP + L-Aspartate → L-Glutamate + Pyrophosphate + L-Asparagine + AMP
   Genes: (g131513 or g57091) or g186429

5. Alanine dehydrogenase (NADPH) (331)
   NH3 + NADPH + Pyruvate → H2O + NADP(+) + L-Alanine

6. Aspartate transaminase (334)
   L-Glutamate + Oxaloacetate ⇌ 2-Oxoglutarate + L-Aspartate
   Genes: g214270

7. Alanine transaminase (333)
   Pyruvate + L-Glutamate ⇌ 2-Oxoglutarate + L-Alanine
   Genes: g208695